results_no_weight_file (opencobra/cobratoolbox): caffeoylglucarate biosynthesis
Organism: Escherichia coli str. K-12 substr. MG1655
3 reactions.
The model file names no subsystems; reactions are grouped by the subsystem or pathway that their identifiers have in BiGG, VMH, KEGG or MetaCyc, so a group may be only a fragment of its pathway.

1. Chlorogenate:glucarate O-(hydroxycinnamoyl)transferase
   Chlorogenate + Glucarate ⇌ quin + 2-O-Caffeoylglucarate  (cytosol)

2. Chlorogenate:glucarate O-(hydroxycinnamoyl)transferase
   Chlorogenate + Glucarate ⇌ quin + 2-O-Caffeoylglucarate  (extracellular space)

3. Chlorogenate:glucarate O-(hydroxycinnamoyl)transferase
   Chlorogenate + Glucarate ⇌ quin + 2-O-Caffeoylglucarate  (periplasm)